One subsystem of CR_GAPFILLED (AmDeep/Metabolic-Modelling-Project), a genome-scale metabolic model of an organism or community that the file does not name: 4 reactions.
The model file names no subsystems; reactions are grouped by the subsystem or pathway that their identifiers have in BiGG, VMH, KEGG or MetaCyc, so a group may be only a fragment of its pathway.

1. acetohydroxy acid reductoisomerase_d0, EC 1.1.1.86
   NADP + 2,3-dihydroxy-isovalerate ⇌ NADPH + H+ + (2S)-2-hydroxy-2-methyl-3-oxobutanoate  (d0)

2. 2,3-dihydroxy-3-methylvalerate dehydrogenase (isomerizing), EC 1.1.1.86
   NADP + 2,3-Dihydroxy-3-methylvalerate ⇌ NADPH + H+ + 2-Aceto-2-hydroxybutanoate  (d0)

3. alpha,beta-dihydroxyisovalerate dehydratase, EC 4.2.1.9
   2,3-dihydroxy-isovalerate → H2O + 3-Methyl-2-oxobutanoate  (cytosol)

4. alpha,beta-dihydroxyisovalerate dehydratase_d0, EC 4.2.1.9
   2,3-dihydroxy-isovalerate → H2O + 3-Methyl-2-oxobutanoate  (d0)

Subsystem: superpathway of branched chain amino acid biosynthesis